folate transformations II in an organism or community that the file does not name
Subsystem of 4_gapfilling_aucome (AuReMe/MeneVal), a genome-scale metabolic model of an organism or community that the file does not name. It holds 9 reactions and 13 genes.

- a (6S)-5-formyltetrahydrofolate + ATP -> a 5,10-methenyltetrahydrofolate + ADP + phosphate in the cytosol. 5-Formyltetrahydrofolate cyclo-ligase (ADP-forming), encoded by c3493.
- a 5,10-methenyltetrahydrofolate + H2O <-> an N10-formyltetrahydrofolate + H+ in the cytosol. 5,10-Methenyltetrahydrofolate 5-hydrolase(decyclizing), encoded by c0645.
- a 5,10-methylenetetrahydrofolate + NADP+ <-> a 5,10-methenyltetrahydrofolate + NADPH in the cytosol. 5,10-methylenetetrahydrofolate:NADP+ oxidoreductase, encoded by c0645.
- L-homocysteine + a 5-methyltetrahydrofolate -> L-methionine + a tetrahydrofolate in the cytosol. 5-methyltetrahydrofolate--homocysteine methyltransferase, encoded by (c4976) or (c4750).
- formate + a tetrahydrofolate + ATP -> an N10-formyltetrahydrofolate + ADP + phosphate in the cytosol. Formate:tetrahydrofolate ligase (ADP-forming), encoded by c2602.
- glycine + a tetrahydrofolate + NAD+ <-> a 5,10-methylenetetrahydrofolate + ammonium + CO2 + NADH in the cytosol. Glycine cleavage system H protein, encoded by (c3483) or (c3484) or (c3485).
- L-serine + a tetrahydrofolate <-> a 5,10-methylenetetrahydrofolate + glycine + H2O in the cytosol. Serine hydroxymethyltransferase, encoded by c3073.
- a 5,10-methylenetetrahydrofolate + dUMP -> dTMP + a 7,8-dihydrofolate in the cytosol. Thymidylate synthase, encoded by (c3422) or (c4795).
- a 7,8-dihydrofolate + NADPH + H+ -> a tetrahydrofolate + NADP+ in the cytosol. Dihydrofolate reductase, encoded by (c0058) or (c1998).

Genes: c3493, c0058, c1998, c2602, c3483, c3484, c3485, c3073, c4976, c4750, c0645, c3422, c4795